Nucleotide metabolism - Campylobacter jejuni subsp. jejuni 81116
KEGG pathway cju01232
Organism: Campylobacter jejuni subsp. jejuni 81116 (Prokaryotes > Bacteria > Campylobacterota > Campylobacter)
The steps and any description are KEGG's general ones. This genome's genes are matched to them by orthology.
Class: Pathway map

## Deoxyribonucleotide biosynthesis, ADP/GDP/CDP/UDP => dATP/dGTP/dCTP/dUTP (module M00053, complete in this genome)
Step 1: ADP => dADP. dADP + Thioredoxin disulfide + H2O <=> Thioredoxin + ADP (R02017, EC 1.17.4.1). Catalysed by ribonucleoside-diphosphate reductase alpha chain: nrdA (C8J_0023); ribonucleoside-diphosphate reductase beta chain: nrdB (C8J_0209).
Step 2: dADP <=> dATP. ATP + dADP <=> ADP + dATP (R01137, EC 2.7.4.6). Catalysed by nucleoside-diphosphate kinase: ndk (C8J_0309).
Step 3: New starting compound: GDP => dGDP. dGDP + Thioredoxin disulfide + H2O <=> GDP + Thioredoxin (R02019, EC 1.17.4.1). Catalysed by ribonucleoside-diphosphate reductase alpha chain: nrdA; ribonucleoside-diphosphate reductase beta chain: nrdB.
Step 4: dGDP <=> dGTP. ATP + dGDP <=> ADP + dGTP (R01857, EC 2.7.4.6). Catalysed by nucleoside-diphosphate kinase: ndk.
Step 5: New starting compound: CDP => dCDP. dCDP + Thioredoxin disulfide + H2O <=> Thioredoxin + CDP (R02024, EC 1.17.4.1). Catalysed by ribonucleoside-diphosphate reductase alpha chain: nrdA; ribonucleoside-diphosphate reductase beta chain: nrdB.
Step 6: dCDP <=> dCTP. ATP + dCDP <=> ADP + dCTP (R02326, EC 2.7.4.6). Catalysed by nucleoside-diphosphate kinase: ndk.
Step 7: New starting compound: UDP <=> dUDP. dUDP + Thioredoxin disulfide + H2O <=> Thioredoxin + UDP (R02018, EC 1.17.4.1). Catalysed by ribonucleoside-diphosphate reductase alpha chain: nrdA; ribonucleoside-diphosphate reductase beta chain: nrdB.
Step 8: dUDP <=> dUTP. ATP + dUDP <=> ADP + dUTP (R02331, EC 2.7.4.6). Catalysed by nucleoside-diphosphate kinase: ndk.

## Guanine ribonucleotide biosynthesis, IMP => GDP,GTP (module M00050, complete in this genome)
Step 1: IMP => Xanthosine 5'-phosphate. IMP + NAD+ + H2O <=> Xanthosine 5'-phosphate + NADH + H+ (R01130, EC 1.1.1.205). Catalysed by IMP dehydrogenase: guaB (C8J_0999).
Step 2: Xanthosine 5'-phosphate => GMP. ATP + Xanthosine 5'-phosphate + Ammonia <=> AMP + Diphosphate + GMP (R01230, EC 6.3.5.2). Catalysed by GMP synthase (glutamine-hydrolysing): guaA (C8J_1191). Alternatively: ATP + Xanthosine 5'-phosphate + L-Glutamine + H2O <=> AMP + Diphosphate + GMP + L-Glutamate (R01231, EC 6.3.5.2). Catalysed by GMP synthase (glutamine-hydrolysing): guaA.
Step 3: GMP <=> GDP. ATP + GMP <=> ADP + GDP (R00332, EC 2.7.4.8). Catalysed by guanylate kinase: gmk (C8J_1121).
Step 4: GDP <=> GTP. ATP + GDP <=> ADP + GTP (R00330, EC 2.7.4.6). Catalysed by nucleoside-diphosphate kinase: ndk.

## Pyrimidine ribonucleotide biosynthesis, UMP => UDP/UTP,CDP/CTP (module M00052, complete in this genome)
Step 1: UMP <=> UDP. ATP + UMP <=> ADP + UDP (R00158, EC 2.7.4.22). Catalysed by uridylate kinase: pyrH (C8J_1218).
Step 2: UDP <=> UTP. ATP + UDP <=> ADP + UTP (R00156, EC 2.7.4.6). Catalysed by nucleoside-diphosphate kinase: ndk.
Step 3: UTP => CTP. ATP + UTP + Ammonia <=> ADP + Orthophosphate + CTP (R00571, EC 6.3.4.2). Catalysed by CTP synthase: pyrG (C8J_0026). Alternatively: ATP + UTP + L-Glutamine + H2O <=> ADP + Orthophosphate + CTP + L-Glutamate (R00573, EC 6.3.4.2). Catalysed by CTP synthase: pyrG.
Step 4: CTP <=> CDP. ATP + CDP <=> ADP + CTP (R00570, EC 2.7.4.6). Catalysed by nucleoside-diphosphate kinase: ndk.

## Adenine ribonucleotide biosynthesis, IMP => ADP,ATP (module M00049, complete in this genome)
Step 1: IMP => N6-(1,2-Dicarboxyethyl)-AMP. GTP + IMP + L-Aspartate <=> GDP + Orthophosphate + N6-(1,2-Dicarboxyethyl)-AMP (R01135, EC 6.3.4.4). Catalysed by adenylosuccinate synthase: purA (C8J_1403).
Step 2: N6-(1,2-Dicarboxyethyl)-AMP => AMP. N6-(1,2-Dicarboxyethyl)-AMP <=> Fumarate + AMP (R01083, EC 4.3.2.2). Catalysed by adenylosuccinate lyase: purB (C8J_0022).
Step 3: AMP <=> ADP. ATP + AMP <=> 2 ADP (R00127, EC 2.7.4.3). Catalysed by adenylate kinase: adk (C8J_0598).
Step 4: ADP <=> ATP. ATP + NDP <=> ADP + Nucleoside triphosphate (R00331, EC 2.7.4.6). Catalysed by nucleoside-diphosphate kinase: ndk.

## Pyrimidine deoxyribonucleotide biosynthesis, UDP => dTTP (module M00938, partly present)
Step 1: UDP <=> dUDP. Reaction R02018 (nrdA, nrdB), as in step 7 of module M00053.
Step 2: dUDP <=> dUTP. Reaction R02331 (ndk), as in step 8 of module M00053.
Step 3: dUTP => dUMP. Reaction R02100. No gene is listed for this step.
Step 4: dUMP => dTMP. 5,10-Methylenetetrahydrofolate + dUMP + NADPH + H+ <=> Tetrahydrofolate + dTMP + NADP+ (R06613, EC 2.1.1.148). Catalysed by thymidylate synthase (FAD): C8J_0025.
Step 5: dTMP => dTDP. ATP + dTMP <=> ADP + dTDP (R02094, EC 2.7.4.9). Catalysed by dTMP kinase: tmk (C8J_0717).
Step 6: dTDP <=> dTTP. ATP + dTDP <=> ADP + dTTP (R02093, EC 2.7.4.6). Catalysed by nucleoside-diphosphate kinase: ndk.

## Adenine ribonucleotide degradation, AMP => Urate (module M00958, partly present)
Step 1: AMP => IMP. Reaction R00181. No gene is listed for this step.
Step 2: IMP => Inosine. IMP + H2O <=> Inosine + Orthophosphate (R01126, EC 3.1.3.5). Catalysed by 5'/3'-nucleotidase: surE (C8J_0270).
Step 3: From the substrate of step 1: AMP => Adenosine. AMP + H2O <=> Adenosine + Orthophosphate (R00183, EC 3.1.3.5). Catalysed by 5'/3'-nucleotidase: surE.
Step 4: Adenosine => Inosine. Adenosine + H2O <=> Inosine + Ammonia (R01560, EC 3.5.4.4). Catalysed by purine-nucleoside/S-methyl-5'-thioadenosine phosphorylase / adenosine deaminase: C8J_1160.
Step 5: Inosine <=> Hypoxanthine. Inosine + Orthophosphate <=> Hypoxanthine + alpha-D-Ribose 1-phosphate (R01863, EC 2.4.2.1). Catalysed by purine-nucleoside/S-methyl-5'-thioadenosine phosphorylase / adenosine deaminase: C8J_1160.
Step 6: Hypoxanthine => Xanthine. Reaction R01768 or R01769. No gene is listed for this step.
Step 7: Xanthine => Urate. Reaction R02103 or R02107. No gene is listed for this step.

## Guanine ribonucleotide degradation, GMP => Urate (module M00959, partly present)
Step 1: GMP => Guanosine. GMP + H2O <=> Guanosine + Orthophosphate (R01227, EC 3.1.3.5). Catalysed by 5'/3'-nucleotidase: surE.
Step 2: Guanosine <=> Guanine. Guanosine + Orthophosphate <=> Guanine + alpha-D-Ribose 1-phosphate (R02147, EC 2.4.2.1). Catalysed by purine-nucleoside/S-methyl-5'-thioadenosine phosphorylase / adenosine deaminase: C8J_1160.
Step 3: Guanine => Xanthine. Reaction R01676. No gene is listed for this step.
Step 4: Xanthine => Urate. Reaction R02103 or R02107. No gene is listed for this step.

## Further reactions
  Adenine <=> AMP. AMP + Diphosphate <=> Adenine + 5-Phospho-alpha-D-ribose 1-diphosphate (R00190, EC 2.4.2.7). Catalysed by adenine phosphoribosyltransferase: apt (C8J_0864).
  dGMP => Deoxyguanosine. dGMP + H2O <=> Deoxyguanosine + Orthophosphate (R01968, EC 3.1.3.5). Catalysed by 5'/3'-nucleotidase: surE.
  Guanine => GMP. GMP + Diphosphate <=> Guanine + 5-Phospho-alpha-D-ribose 1-diphosphate (R01229, EC 2.4.2.22). Catalysed by xanthine phosphoribosyltransferase: C8J_1289.
  dGMP <=> dGDP. ATP + dGMP <=> ADP + dGDP (R02090, EC 2.7.4.8). Catalysed by guanylate kinase: gmk.
  Uracil => UMP. UMP + Diphosphate <=> Uracil + 5-Phospho-alpha-D-ribose 1-diphosphate (R00966, EC 2.4.2.9). Catalysed by uracil phosphoribosyltransferase: upp (C8J_1229).
  UMP => Uridine. UMP + H2O <=> Uridine + Orthophosphate (R00963, EC 3.1.3.5). Catalysed by 5'/3'-nucleotidase: surE.
  CMP => Cytidine. CMP + H2O <=> Cytidine + Orthophosphate (R00511, EC 3.1.3.5). Catalysed by 5'/3'-nucleotidase: surE.
  dUMP => dUDP. ATP + dUMP <=> ADP + dUDP (R02098, EC 2.7.4.9). Catalysed by dTMP kinase: tmk.
  dUMP => Deoxyuridine. dUMP + H2O <=> Deoxyuridine + Orthophosphate (R02102, EC 3.1.3.5). Catalysed by 5'/3'-nucleotidase: surE.
  dCMP => Deoxycytidine. dCMP + H2O <=> Deoxycytidine + Orthophosphate (R01664, EC 3.1.3.5). Catalysed by 5'/3'-nucleotidase: surE.
  dCTP => dUTP. dCTP + H2O <=> dUTP + Ammonia (R02325, EC 3.5.4.13). Catalysed by dCTP deaminase: C8J_1235.
  dTMP => Thymidine. dTMP + H2O <=> Thymidine + Orthophosphate (R01569, EC 3.1.3.5). Catalysed by 5'/3'-nucleotidase: surE.
  dTTP => dTMP. dTTP + H2O <=> dTMP + Diphosphate (R11323, EC 3.6.1.-). Catalysed by nucleoside triphosphate pyrophosphatase: maf (C8J_0471).
  Adenosine <=> Adenine. Adenosine + Orthophosphate <=> Adenine + alpha-D-Ribose 1-phosphate (R01561, EC 2.4.2.1). Catalysed by purine-nucleoside/S-methyl-5'-thioadenosine phosphorylase / adenosine deaminase: C8J_1160.
  Xanthine => Xanthosine 5'-phosphate. Xanthosine 5'-phosphate + Diphosphate <=> Xanthine + 5-Phospho-alpha-D-ribose 1-diphosphate (R02142, EC 2.4.2.22). Catalysed by xanthine phosphoribosyltransferase: C8J_1289.
  Xanthosine 5'-phosphate => Xanthosine. Xanthosine 5'-phosphate + H2O <=> Xanthosine + Orthophosphate (R02719, EC 3.1.3.5). Catalysed by 5'/3'-nucleotidase: surE.
  UTP => UMP. UTP + H2O <=> UMP + Diphosphate (R00662, EC 3.6.1.-). Catalysed by nucleoside triphosphate pyrophosphatase: maf.
  CTP => CMP. CTP + H2O <=> CMP + Diphosphate (R00515, EC 3.6.1.-). Catalysed by nucleoside triphosphate pyrophosphatase: maf.
  XTP => Xanthosine 5'-phosphate. XTP + H2O <=> Xanthosine 5'-phosphate + Diphosphate (R02720, EC 3.6.1.66). Catalysed by XTP/dITP diphosphohydrolase: C8J_1293.
  dIDP <=> dITP. ATP + dIDP <=> ADP + dITP (R03530, EC 2.7.4.6). Catalysed by nucleoside-diphosphate kinase: ndk.
  dITP => 2'-Deoxyinosine 5'-phosphate. dITP + H2O <=> 2'-Deoxyinosine 5'-phosphate + Diphosphate (R03531, EC 3.6.1.66). Catalysed by XTP/dITP diphosphohydrolase: C8J_1293.
  2'-Deoxyinosine 5'-phosphate => Deoxyinosine. 2'-Deoxyinosine 5'-phosphate + H2O <=> Deoxyinosine + Orthophosphate (R12958, EC 3.1.3.5). Catalysed by 5'/3'-nucleotidase: surE.
  IDP <=> ITP. ATP + IDP <=> ADP + ITP (R00722, EC 2.7.4.6). Catalysed by nucleoside-diphosphate kinase: ndk.
  dAMP <=> dADP. ATP + dAMP <=> ADP + dADP (R01547, EC 2.7.4.3). Catalysed by adenylate kinase: adk.
  dAMP => Deoxyadenosine. dAMP + H2O <=> Deoxyadenosine + Orthophosphate (R02088, EC 3.1.3.5). Catalysed by 5'/3'-nucleotidase: surE.

## Modules complete in this genome
  Adenine ribonucleotide biosynthesis, IMP => ADP,ATP (M00049)
  Guanine ribonucleotide biosynthesis, IMP => GDP,GTP (M00050)
  Pyrimidine ribonucleotide biosynthesis, UMP => UDP/UTP,CDP/CTP (M00052)
  Deoxyribonucleotide biosynthesis, ADP/GDP/CDP/UDP => dATP/dGTP/dCTP/dUTP (M00053)
